Vitamin A metabolism in Streptococcus dysgalactiae subsp equisimilis GGS 124
Subsystem of AGORA2 Streptococcus dysgalactiae subsp equisimilis GGS 124, a genome-scale metabolic model of Streptococcus dysgalactiae subsp equisimilis GGS 124, version 2.01. It holds 5 reactions and 7 genes.

- beta-carotene + O2 -> 2 All-trans-Retinal in the cytosol. Beta-Carotene Dioxygenase (EC 1.13.11.63, 1.14.99.36), encoded by WP_003057670.1.
- NAD+ + All-trans-Retinol <-> H+ + NADH + All-trans-Retinal in the cytosol. Retinol Dehydrogenase (All-Trans) (EC 1.1.1.1, 1.1.1.105), encoded by SDEG_RS00320 or SDEG_RS00315.
- All-trans-Retinol <-> 11-cis-retinol in the cytosol. Retinol Isomerase (11-Cis) (EC 5.2.1.7), encoded by WP_012766720.1 or WP_012766557.1.
- Palmitoyl-CoA (n-C16:0CoA) + 11-cis-retinol <-> 11-Cis-Retinyl-Palmitate + CoA in the cytosol. Long-Chain-Alcohol O-Fatty-Acyltransferase (EC 2.3.1.75, 2.3.1.76, 2.3.1.135), encoded by pta or SDEG_RS04410.
- Acyl coenzyme A + All-trans-Retinol <-> Retinyl Ester + CoA + H+ in the cytosol. Acyl-CoA:retinol O-acyltransferase, encoded by pta or SDEG_RS04410.